One subsystem of Staphylococcus_intermedius_ATCC_27335 (opencobra/cobratoolbox), a genome-scale metabolic model of Staphylococcus intermedius: 7 reactions and 1 gene.

- H+ + ATP + Cobinamide <=> triphosphate(5-) + Adenosyl cobinamide in the cytosol. Cobinamide adenyltransferase (EC 2.5.1.17), encoded by unknown gene.
- ATP + Adenosyl cobinamide => H+ + ADP + Adenosyl cobinamide phosphate in the cytosol. Adenosyl cobinamide kinase (EC 2.7.1.156), encoded by unknown gene.
- H+ + Adenosyl cobinamide phosphate + GTP => Diphosphate + Adenosine-GDP-cobinamide in the cytosol. Adenosyl cobinamide phosphate guanyltransferase (EC 2.7.7.62), encoded by unknown gene.
- Adenosine-GDP-cobinamide + N1-(alpha-D-ribosyl)-5,6-dimethylbenzimidazole => H+ + Adenosylcobalamin + GMP in the cytosol. Adenosylcobalamin 5-phosphate synthase (EC 2.7.8.26), encoded by unknown gene.
- cobalt-precorrin 8 <=> Cobyrinate in the cytosol. precorrin-8X methylmutase (EC 5.4.99.60), encoded by g.31991.CDS.1732.
- H+ + Precorrin 8 => Hydrogenobyrinate in the cytosol. precorrin-8X methylmutase (EC 5.4.99.61), encoded by g.31991.CDS.1732.
- H2O + N1-(5-Phospho-alpha-D-ribosyl)-5,6-dimethylbenzimidazole => phosphate + N1-(alpha-D-ribosyl)-5,6-dimethylbenzimidazole in the cytosol. alpha-ribazole 5-phosphate phosphatase (EC 3.1.3.73), encoded by unknown gene.

Subsystem: Vitamin B12 metabolism